Pathway: Nonribosomal peptide structures - Citrobacter amalonaticus FDAARGOS_165
KEGG pathway caf01054
Organism: Citrobacter amalonaticus FDAARGOS_165 (Prokaryotes > Bacteria > Enterobacteria > Citrobacter)
Genes are placed on KEGG's reference pathway by orthology. The organism may not use every step.
Only part of this genome's gene assignments is listed here.
Class: Metabolism > Metabolism of terpenoids and polyketides

## Genes
- AL524_00025: aspartate racemase [K01779; EC 5.1.1.13]
- AL524_07275: aspartate racemase [K01779; EC 5.1.1.13]
